Path2Models BMID000000140813: One carbon pool by folate
Organism: Thermotoga thermarum DSM 5069
24 reactions and 21 genes.
The model assigns no subsystems; reactions are grouped by the KEGG pathway of their KEGG reaction, so a group may be only a fragment of its pathway. Arrows are two-way because the pipeline did not curate directions.

1. 5,10-methylenetetrahydrofolate,NADPH:dUMP C-methyltransferase, EC 2.1.1.148
   H(+) + (6R)-5,10-methylenetetrahydrofolate + dUMP + NADPH ⇌ dTMP + NADP(+) + (6S)-5,6,7,8-tetrahydrofolate  (intracellular)
   Genes: Theth_0047 or MetaCyc_GHXV_50_MONOMER

2. 5,10-Methylenetetrahydrofolate:dUMP C-methyltransferase, EC 2.1.1.45
   (6R)-5,10-methylenetetrahydrofolate + dUMP ⇌ dTMP + dihydrofolate(2-)  (intracellular)

3. 5,6,7,8-tetrahydrofolate:NADP+ oxidoreductase, EC 1.5.1.3
   H(+) + dihydrofolate(2-) + NADPH ⇌ NADP(+) + (6S)-5,6,7,8-tetrahydrofolate  (intracellular)

4. 5-methyltetrahydrofolate:NADP+ oxidoreductase, EC 1.5.1.20, 1.7.99.5
   H(+) + (6R)-5,10-methylenetetrahydrofolate + NADPH ⇌ 5-methyltetrahydrofolate(2-) + NADP(+)  (intracellular)
   Genes: Theth_0527

5. 5-Methyltetrahydrofolate:L-homocysteine S-methyltransferase, EC 2.1.1.13, 2.1.1.14
   L-methionine zwitterion + (6S)-5,6,7,8-tetrahydrofolate ⇌ homocysteine zwitterion + 5-methyltetrahydrofolate(2-)  (intracellular)
   Genes: Theth_0531 or MetaCyc_GHXV_544_MONOMER

6. 5-methyltetrahydrofolate:NAD+ oxidoreductase, EC 1.5.1.20
   H(+) + NADH(2-) + (6R)-5,10-methylenetetrahydrofolate ⇌ 5-methyltetrahydrofolate(2-) + NAD(+)  (intracellular)
   Genes: Theth_0527 or MetaCyc_GHXV_540_MONOMER

7. 5-methyltetrahydrofolate:ferredoxin oxidoreductase, EC 1.5.7.1
   2 H(+) + 2 reduced ferredoxin + (6R)-5,10-methylenetetrahydrofolate ⇌ 2 oxidized ferredoxin + 5-methyltetrahydrofolate(2-)  (intracellular)
   Genes: Theth_0527

8. Trimethylsulfonium:tetrahydrofolate N-methyltransferase, EC 2.1.1.19
   H(+) + 5-methyltetrahydrofolate(2-) + dimethyl sulfide ⇌ trimethylsulfonium + (6S)-5,6,7,8-tetrahydrofolate  (intracellular)

9. 10-Formyltetrahydrofolate:5'-phosphoribosylglycinamide formyltransferase, EC 2.1.2.2
   H(+) + N(2)-formyl-N(1)-(5-phospho-D-ribosyl)glycinamide(2-) + (6S)-5,6,7,8-tetrahydrofolate ⇌ 10-formyltetrahydrofolate(2-) + N(1)-(5-phospho-D-ribosyl)glycinamide(1-)  (intracellular)
   Genes: Theth_0461 or Theth_0462 or Theth_0678 or Theth_1574 or MetaCyc_GHXV_474_MONOMER

10. 10-Formyltetrahydrofolate:5'-phosphoribosyl-5-amino-4-imidazolecarboxamide formyltransferase, EC 2.1.2.3
   10-formyltetrahydrofolate(2-) + 5-amino-1-(5-phospho-D-ribosyl)imidazole-4-carboxamide(2-) ⇌ 5-formamido-1-(5-phospho-D-ribosyl)imidazole-4-carboxamide(2-) + (6S)-5,6,7,8-tetrahydrofolate  (intracellular)
   Genes: Theth_0462 or Theth_0678 or Theth_0461 or Theth_1574 or MetaCyc_GHXV_694_MONOMER

11. 5,10-Methylenetetrahydrofolate:glycine hydroxymethyltransferase, EC 2.1.2.1
   (6R)-5,10-methylenetetrahydrofolate + H2O + glycine ⇌ L-serine + (6S)-5,6,7,8-tetrahydrofolate  (intracellular)
   Genes: Theth_0604 or Theth_1883 or MetaCyc_GHXV_618_MONOMER

12. S-aminomethyldihydrolipoylprotein:(6S)-tetrahydrofolate aminomethyltransferase (ammonia-forming), EC 2.1.2.10
   NH4(+) + dihydrolipoylprotein + (6R)-5,10-methylenetetrahydrofolate ⇌ (6S)-5,6,7,8-tetrahydrofolate + S(8)-aminomethyldihydrolipoylprotein  (intracellular)
   Genes: Theth_1883 or Theth_0604

13. 5-Formiminotetrahydrofolate:L-glutamate N-formiminotransferase, EC 2.1.2.5, 4.3.1.4
   L-glutamate + 5-formimidoyltetrahydrofolate(2-) ⇌ N-formimidoyl-L-glutamate(1-) + (6S)-5,6,7,8-tetrahydrofolate  (intracellular)
   Genes: Theth_0981 or MetaCyc_GHXV_1004_MONOMER

14. R04326, EC 2.1.2.2
   H2O + N(1)-(5-phospho-D-ribosyl)glycinamide(1-) + (6R)-5,10-methenyltetrahydrofolate ⇌ 2 H(+) + N(2)-formyl-N(1)-(5-phospho-D-ribosyl)glycinamide(2-) + (6S)-5,6,7,8-tetrahydrofolate  (intracellular)
   Genes: Theth_0461

15. 5-Formyltetrahydrofolate:L-glutamate N-formiminotransferase, EC 2.1.2.5
   H(+) + N-formyl-L-glutamate(2-) + (6S)-5,6,7,8-tetrahydrofolate ⇌ L-glutamate + 5-Formyltetrahydrofolate  (intracellular)
   Genes: Theth_0981

16. S-Aminomethyldihydrolipoylprotein:(6S)-tetrahydrofolate aminomethyltransferase (ammonia-forming), EC 2.1.2.10
   H2O + (6R)-5,10-methenyltetrahydrofolate ⇌ H(+) + 5-Formyltetrahydrofolate  (intracellular)
   Genes: Theth_1883

17. 10-Formyltetrahydrofolate:L-methionyl-tRNA N-formyltransferase, EC 2.1.2.9
   (6S)-5,6,7,8-tetrahydrofolate + N-formylmethionyl-tRNA(fMet) ⇌ 10-formyltetrahydrofolate(2-) + Met-tRNA(Met)  (intracellular)
   Genes: Theth_1047

18. 5,10-Methenyltetrahydrofolate 5-hydrolase (decyclizing), EC 3.5.4.9, 6.3.4.3
   H2O + (6R)-5,10-methenyltetrahydrofolate ⇌ H(+) + 10-formyltetrahydrofolate(2-)  (intracellular)
   Genes: Theth_1573 or MetaCyc_GHXV_1606_MONOMER

19. Formate:tetrahydrofolate ligase (ADP-forming), EC 3.5.4.9, 6.3.4.3
   ATP + formate + (6S)-5,6,7,8-tetrahydrofolate ⇌ 10-formyltetrahydrofolate(2-) + ADP + phosphate  (intracellular)
   Genes: Theth_1574 or Theth_0461 or Theth_0462 or Theth_0678 or MetaCyc_GHXV_1607_MONOMER

20. 10-Formyltetrahydrofolate amidohydrolase, EC 3.5.1.10
   H2O + 10-formyltetrahydrofolate(2-) ⇌ H(+) + formate + (6S)-5,6,7,8-tetrahydrofolate  (intracellular)

21. 5-Formiminotetrahydrofolate:glycine N-formiminotransferase, EC 2.1.2.4
   glycine + 5-formimidoyltetrahydrofolate(2-) ⇌ N-formimidoylglycine zwitterion + (6S)-5,6,7,8-tetrahydrofolate  (intracellular)
   Genes: Theth_0981

22. 5,10-Methylenetetrahydrofolate:D-alanine 2-hydroxymethyltransferase, EC 2.1.2.7
   D-alanine zwitterion + (6R)-5,10-methylenetetrahydrofolate + H2O ⇌ 2-methylserine zwitterion + (6S)-5,6,7,8-tetrahydrofolate  (intracellular)
   Genes: Theth_0604 or Theth_1883

23. 5,10-methylenetetrahydrofolate:NAD+ oxidoreductase, EC 1.5.1.15, 1.5.1.5
   (6R)-5,10-methylenetetrahydrofolate + NAD(+) ⇌ NADH(2-) + (6R)-5,10-methenyltetrahydrofolate  (intracellular)
   Genes: Theth_1573 or MetaCyc_GHXV_1606_MONOMER

24. 5,10-methylenetetrahydrofolate:NADP+ oxidoreductase, EC 1.5.1.5
   (6R)-5,10-methylenetetrahydrofolate + NADP(+) ⇌ (6R)-5,10-methenyltetrahydrofolate + NADPH  (intracellular)
   Genes: Theth_1573 or MetaCyc_GHXV_1606_MONOMER

Genes: Theth_0461, Theth_0462, Theth_0678, Theth_1574, MetaCyc_GHXV_474_MONOMER, MetaCyc_GHXV_694_MONOMER, Theth_0047, MetaCyc_GHXV_50_MONOMER, Theth_0604, Theth_1883, MetaCyc_GHXV_618_MONOMER, Theth_0531, MetaCyc_GHXV_544_MONOMER, Theth_0981, MetaCyc_GHXV_1004_MONOMER, Theth_0527, MetaCyc_GHXV_540_MONOMER, Theth_1573, MetaCyc_GHXV_1606_MONOMER, Theth_1047, MetaCyc_GHXV_1607_MONOMER